Terpenoid backbone biosynthesis in Escherichia coli EC1847
Subsystem of AGORA2 Escherichia coli EC1847, a genome-scale metabolic model of Escherichia coli EC1847, version 2.01. It holds 20 reactions and 17 genes.

- Glyceraldehyde 3-phosphate + H+ + Pyruvate => CO2 + 1-deoxy-D-xylulose 5-phosphate in the cytosol. 1-deoxy-D-xylulose 5-phosphate synthase (EC 4.1.3.37), encoded by 1005542.3.449.peg.
- 1-deoxy-D-xylulose 5-phosphate + H+ + NADPH <=> 2-C-methyl-D-erythritol 4-phosphate + NADP+ in the cytosol. 1-deoxy-D-xylulose reductoisomerase, reversible (EC 1.1.1.267), encoded by BE12_RS24290 or WP_000811924.1.
- 2-C-methyl-D-erythritol 4-phosphate + CTP + H+ => 4-(cytidine 5-diphospho)-2-C-methyl-D-erythritol + Diphosphate in the cytosol. 2-C-methyl-D-erythritol 4-phosphate cytidylyltransferase (EC 2.7.7.60), encoded by BE12_RS08595 or WP_000246158.1.
- 4-(cytidine 5-diphospho)-2-C-methyl-D-erythritol + ATP => 2-phospho-4-(cytidine 5-diphospho)-2-C-methyl-D-erythritol + ADP + H+ in the cytosol. 4-(cytidine 5-diphospho)-2-C-methyl-D-erythritol kinase (EC 2.7.1.148), encoded by BE12_RS17580.
- 2-phospho-4-(cytidine 5-diphospho)-2-C-methyl-D-erythritol => 2-C-methyl-D-erythritol 2,4-cyclodiphosphate + CMP in the cytosol. 2-C-methyl-D-erythritol 2,4-cyclodiphosphate synthase (EC 4.6.1.12), encoded by BE12_RS08600 or WP_001219242.1.
- 2-C-methyl-D-erythritol 2,4-cyclodiphosphate + NADH => 1-hydroxy-2-methyl-2-(E)-butenyl 4-diphosphate + H2O + NAD+ in the cytosol. 2C-methyl-D-erythritol 2,4 cyclodiphosphate dehydratase (EC 1.17.7.1), encoded by BE12_RS09590.
- 1-hydroxy-2-methyl-2-(E)-butenyl 4-diphosphate + H+ + NADH => Dimethylallyl diphosphate + H2O + NAD+ in the cytosol. 1-hydroxy-2-methyl-2-(E)-butenyl 4-diphosphate reductase (dmpp) (EC 1.17.1.2), encoded by BE12_RS24985 or WP_001166395.1.
- Aspulvinone E + 2 Dimethylallyl diphosphate <=> Aspulvinone H + 2 Diphosphate in the cytosol. Dimethylallyl-diphosphate:aspulvinone-E dimethylallyltransferase, encoded by BE12_RS01960.
- 1-hydroxy-2-methyl-2-(E)-butenyl 4-diphosphate + H+ + NADPH <=> Dimethylallyl diphosphate + H2O + NADP+ in the cytosol. 4-hydroxy-3-methylbut-2-enyl diphosphate reductase (NADP), reversible (EC 1.17.1.2), encoded by WP_001166395.1 or BE12_RS24985.
- Dimethylallyl diphosphate + Leachianone G <=> Diphosphate + Sophoraflavanone G in the cytosol. dimethylallyl-diphosphate:leachianone-G 2-dimethylallyltransferase, encoded by BE12_RS01245.
- Dimethylallyl diphosphate + Naringenin <=> Flavaprenin + Diphosphate in the cytosol. dimethylallyl-diphosphate:naringenin 8-dimethylallyltransferase, encoded by BE12_RS02530.
- 1-hydroxy-2-methyl-2-(E)-butenyl 4-diphosphate + H+ + NADH => H2O + Isopentenyl diphosphate + NAD+ in the cytosol. 1-hydroxy-2-methyl-2-(E)-butenyl 4-diphosphate reductase (ipdp) (EC 1.17.1.2), encoded by WP_001166395.1 or BE12_RS24985.
- 2-trans,6-trans,10-trans-geranylgeranyl diphosphate(3-) + Isopentenyl diphosphate => all-trans-Pentaprenyl diphosphate + Diphosphate in the cytosol. geranylgeranyltranstransferase (EC 2.5.1.81), encoded by WP_001047341.1 or BE12_RS06365.
- Isopentenyl diphosphate + all-trans-Pentaprenyl diphosphate => all-trans-Hexaprenyl diphosphate + Diphosphate in the cytosol. trans-pentaprenyltranstransferase (EC 2.5.1.90), encoded by BE12_RS06365 or WP_001047341.1.
- all-trans-Hexaprenyl diphosphate + Isopentenyl diphosphate => all-trans-Heptaprenyl diphosphate + Diphosphate in the cytosol. trans-hexaprenyltranstransferase (EC 2.5.1.30), encoded by BE12_RS06365 or WP_001047341.1.
- all-trans-Heptaprenyl diphosphate + Isopentenyl diphosphate => all-trans-Octaprenyl diphosphate + Diphosphate in the cytosol. all-trans-Heptaprenyltransferase (EC 2.5.1.90), encoded by BE12_RS06365 or WP_001047341.1.
- Farnesyl diphosphate + 4 Isopentenyl diphosphate => all-trans-Heptaprenyl diphosphate + 4 Diphosphate in the cytosol. prenyl transferase (EC 2.5.1.30), no gene assigned.
- 1-hydroxy-2-methyl-2-(E)-butenyl 4-diphosphate + H+ + NADPH => H2O + Isopentenyl diphosphate + NADP+ in the cytosol. isopentenyl-diphosphateNAD(P)+ oxidoreductase (EC 1.17.1.2), encoded by WP_001166395.1 or BE12_RS24985.
- H2O + O2 + Prenyl-L-cysteine => L-cysteine + Hydrogen peroxide + Prenal in the cytosol. S-prenyl-L-cysteine:oxygen oxidoreductase, encoded by WP_001301936.1.
- 4-hydroxybenzoate + all-trans-Nonaprenyl diphosphate; solanesyl diphosphate <=> Nonaprenyl-4-hydroxybenzoate + Diphosphate in the cytosol. solanesyl-diphosphate:4-hydroxybenzoate nonaprenyltransferase, encoded by BE12_RS01960.

Genes: BE12_RS17580, BE12_RS01960, BE12_RS24985, WP_001166395.1, BE12_RS24290, WP_000811924.1, 1005542.3.449.peg, WP_001047341.1, BE12_RS06365, BE12_RS01245, BE12_RS09590, BE12_RS08600, WP_001219242.1, BE12_RS08595, WP_000246158.1, BE12_RS02530, WP_001301936.1